SRR9219934.asm1 (Gibbons-Lab/2021_microbiome_course_data): Lysine metabolism
Organism: an organism or community that the file does not name
11 reactions and 11 genes.
The model file names no subsystems; reactions are grouped by the subsystem or pathway that their identifiers have in BiGG, VMH, KEGG or MetaCyc, so a group may be only a fragment of its pathway.

1. 5-aminopentanoate:2-oxoglutarate aminotransferase (APTNAT), EC 2.6.1.48
   5-Aminopentanoate + 2-Oxoglutarate ⇌ L-Glutamate + 5-Oxopentanoate  (cytosol)
   Genes: k141_165_337

2. Glutarate-semialdehyde:NAD+ oxidoreductase (OXPTNDH), EC 1.2.1.20
   H2O + NAD+ + 5-Oxopentanoate ⇌ Glutarate + 2 H+ + NADH  (cytosol)
   Genes: k141_159_22 or k141_165_338

3. Glutaryl-CoA synthetase (GLCOAS), EC 6.2.1.6
   ATP + CoA + Glutarate → ADP + Glutaryl-CoA mitochondria + Phosphate  (cytosol)
   Genes: k141_31_80

4. Glutaryl CoAdihydrolipoamide S succinyltransferase (GLCOASYNT), EC 2.3.1.61
   S-Glutaryldihydrolipoamide + CoA ⇌ Dihydrolipoamide + Glutaryl-CoA mitochondria  (cytosol)
   Genes: k141_31_82 or k141_31_83

5. Glutaryl-CoA dehydrogenase (citosol) (GLUTCOADHc), EC 1.3.8.6, 1.3.99.7
   FAD + Glutaryl-CoA mitochondria + H+ → Crotonoyl-CoA + CO2 + FADH2  (cytosol)
   Genes: k141_138_131

6. Glutarate hydroxylase (GLUTARH)
   2-Oxoglutarate + Glutarate + O2 → (S)-2-Hydroxyglutarate + CO2 + Succinate  (cytosol)
   Genes: k141_165_340

7. Lysine racemase (LYSRC), EC 5.1.1.5, 5.1.1.9
   L-Lysine ⇌ D-Lysine  (cytosol)
   Genes: k141_75_47

8. D Amino acid dehydrogenase (DLYSAD)
   FAD + H2O + D-Lysine → 6-Amino-2-oxohexanoate + FADH2 + Ammonium  (cytosol)
   Genes: k141_175_55

9. D Lysine2 oxoglutarate aminotransferase (DLYSOXGAT)
   2-Oxoglutarate + D-Lysine ⇌ 6-Amino-2-oxohexanoate + D-Glutamate  (cytosol)
   Genes: k141_75_48

10. D Lysinepyruvate aminotransferase (DLYSPYRAT)
   D-Lysine + Pyruvate ⇌ 6-Amino-2-oxohexanoate + D-Alanine  (cytosol)
   Genes: k141_75_48

11. 2 Oxoadipatelipoamde 2 oxidoreductase decarboxylating and acceptor succinylating (OXOADLR), EC 1.2.4.2
   2 Oxoadipate + H+ + Lipoamide → S-Glutaryldihydrolipoamide + CO2  (cytosol)
   Genes: k141_31_82

Genes: k141_165_337, k141_175_55, k141_75_48, k141_31_80, k141_31_82, k141_31_83, k141_165_340, k141_138_131, k141_75_47, k141_159_22, k141_165_338